A KEGG organism pathway
Organism: Mycobacterium tuberculosis CCDC5079 (Prokaryotes > Bacteria > Actinomycetota > Mycobacterium)
Derived from the reference map by orthology, which does not show that the pathway is active here.

## Reaction sequence 1
Step 1: D-Fructose 6-phosphate <=> D-Mannose 6-phosphate. D-Mannose 6-phosphate <=> D-Fructose 6-phosphate (R00772, EC 5.3.1.8). Catalysed by mannose-6-phosphate isomerase: CCDC5079_3003.
Step 2: D-Mannose 6-phosphate <=> D-Mannose 1-phosphate (R01818, EC 5.4.2.8). Catalysed by phosphomannomutase: CCDC5079_3056, CCDC5079_3005.
Step 3: D-Mannose 1-phosphate => GDP-mannose. GTP + D-Mannose 1-phosphate <=> Diphosphate + GDP-mannose (R00885, EC 2.7.7.13). Catalysed by mannose-1-phosphate guanylyltransferase: CCDC5079_3012.

## Reaction sequence 2
Step 1: GDP-mannose => GDP-4-dehydro-6-deoxy-D-mannose. GDP-mannose <=> GDP-4-dehydro-6-deoxy-D-mannose + H2O (R00888, EC 4.2.1.47). Catalysed by GDPmannose 4,6-dehydratase: CCDC5079_1407.
Step 2: GDP-4-dehydro-6-deoxy-D-mannose <=> GDP-6-deoxy-D-mannose. GDP-6-deoxy-D-mannose + NAD+ <=> GDP-4-dehydro-6-deoxy-D-mannose + NADH + H+ (R03397, EC 1.1.1.281). Catalysed by GDP-4-dehydro-6-deoxy-D-mannose reductase: CCDC5079_0098. Alternatively: GDP-6-deoxy-D-mannose + NADP+ <=> GDP-4-dehydro-6-deoxy-D-mannose + NADPH + H+ (R03399, EC 1.1.1.281). Catalysed by GDP-4-dehydro-6-deoxy-D-mannose reductase: CCDC5079_0098.

## Further reactions
- GDP-4-dehydro-6-deoxy-D-mannose => GDP-L-fucose. GDP-L-fucose + NADP+ <=> GDP-4-dehydro-6-deoxy-D-mannose + NADPH + H+ (R05692, EC 1.1.1.271). Catalysed by GDP-L-fucose synthase: CCDC5079_1408.
- D-Fructose 6-phosphate => D-Fructose 1,6-bisphosphate. ATP + D-Fructose 6-phosphate <=> ADP + D-Fructose 1,6-bisphosphate (R00756, EC 2.7.1.11). Catalysed by 6-phosphofructokinase 2: CCDC5079_1877; ATP-dependent phosphofructokinase / diphosphate-dependent phosphofructokinase: CCDC5079_2765.
- D-Fructose 1,6-bisphosphate => D-Fructose 6-phosphate. D-Fructose 1,6-bisphosphate + H2O <=> D-Fructose 6-phosphate + Orthophosphate (R00762, EC 3.1.3.11). Catalysed by fructose-1,6-bisphosphatase II: CCDC5079_1016.
- D-Fructose 6-phosphate <=> D-Fructose 1,6-bisphosphate. Diphosphate + D-Fructose 6-phosphate <=> Orthophosphate + D-Fructose 1,6-bisphosphate (R00764, EC 2.7.1.90). Catalysed by ATP-dependent phosphofructokinase / diphosphate-dependent phosphofructokinase: CCDC5079_2765.
- D-Fructose 1,6-bisphosphate <=> D-Glyceraldehyde 3-phosphate. D-Fructose 1,6-bisphosphate <=> Glycerone phosphate + D-Glyceraldehyde 3-phosphate (R01068, EC 4.1.2.13). Catalysed by fructose-bisphosphate aldolase, class II: CCDC5079_0339.
- D-Glyceraldehyde 3-phosphate <=> Glycerone phosphate (R01015, EC 5.3.1.1). Catalysed by triosephosphate isomerase (TIM): CCDC5079_1335.
- D-Fructose 1-phosphate <=> Glycerone phosphate + D-Glyceraldehyde (R02568, EC 4.1.2.13). Catalysed by fructose-bisphosphate aldolase, class II: CCDC5079_0339.
- L-Fuculose 1-phosphate => (S)-Lactaldehyde + Glycerone phosphate. L-Fuculose 1-phosphate <=> Glycerone phosphate + (S)-Lactaldehyde (R02262, EC 4.1.2.17). Catalysed by L-fuculose-phosphate aldolase: CCDC5079_0673.
- D-Allose 6-phosphate <=> D-Allulose 6-phosphate (R09030, EC 5.3.1.6). Catalysed by ribose 5-phosphate isomerase B: CCDC5079_2275.

This pathway is Fructose and mannose metabolism - Mycobacterium tuberculosis CCDC5079.
KEGG pathway mte00051
Class: Metabolism > Carbohydrate metabolism

## Modules complete in this genome
- GDP-L-Fuc biosynthesis, GDP-Man => GDP-L-Fuc (M01016)
- GDP-Man biosynthesis, Fru-6P => GDP-Man (M01000)
- GDP-D-Rha biosynthesis, GDP-Man => GDP-D-Rha (M01018)
